A KEGG organism pathway
Organism: Roseivivax sp. THAF197b (Prokaryotes > Bacteria > Alphaproteobacteria > Roseivivax) (part 4 of 9)
The steps and any description are KEGG's general ones. This genome's genes are matched to them by orthology.

Reaction sequence 55 (genes listed for only part of it):
10. From the product of step 8: Sedoheptulose 1,7-bisphosphate <=> Sedoheptulose 7-phosphate. Sedoheptulose 1,7-bisphosphate + H2O <=> Sedoheptulose 7-phosphate + Orthophosphate (R01845, EC 3.1.3.11, 3.1.3.37). Catalysed by fructose-1,6-bisphosphatase II / sedoheptulose-1,7-bisphosphatase: glpX.
11. Sedoheptulose 7-phosphate + D-Glyceraldehyde 3-phosphate <=> D-Ribose 5-phosphate + D-Xylulose 5-phosphate. Reaction R01641 (tktA), as in step 3 of reaction sequence 24.
12. D-Ribose 5-phosphate <=> D-Ribulose 5-phosphate. Reaction R01056 (rpiA), as in step 5 of reaction sequence 24.
13. From the product of step 11: D-Xylulose 5-phosphate <=> D-Ribulose 5-phosphate. Reaction R01529 (rpe), as in step 4 of reaction sequence 24.
14. D-Ribulose 5-phosphate <=> D-Ribulose 1,5-bisphosphate. Reaction R01523. No gene is listed for this step.

Reaction sequence 56 (genes listed for only part of it):
1. beta-D-Glucose 6-phosphate <=> D-Glucono-1,5-lactone 6-phosphate. Reaction R02736 (zwf), as in step 1 of reaction sequence 29. Alternatively: beta-D-Glucose 6-phosphate + NAD+ <=> D-Glucono-1,5-lactone 6-phosphate + NADH + H+ (R10907, EC 1.1.1.363). Catalysed by glucose-6-phosphate 1-dehydrogenase: zwf.
2. D-Glucono-1,5-lactone 6-phosphate <=> 6-Phospho-D-gluconate. Reaction R02035 (pgl), as in step 2 of reaction sequence 29.
3. 6-Phospho-D-gluconate <=> D-Ribulose 5-phosphate. Reaction R01528 or R10221. No gene is listed for this step.
4. D-Ribulose 5-phosphate <=> D-Xylulose 5-phosphate. Reaction R01529 (rpe), as in step 4 of reaction sequence 24.
5. From the product of step 3: D-Ribulose 5-phosphate <=> D-Ribose 5-phosphate. Reaction R01056 (rpiA), as in step 5 of reaction sequence 24.
6. D-Ribose 5-phosphate + D-Xylulose 5-phosphate <=> Sedoheptulose 7-phosphate + D-Glyceraldehyde 3-phosphate. Reaction R01641 (tktA), as in step 3 of reaction sequence 24.
7. Sedoheptulose 7-phosphate + D-Glyceraldehyde 3-phosphate <=> D-Erythrose 4-phosphate + D-Fructose 6-phosphate. Reaction R08575 (tal), as in step 2 of reaction sequence 24.
8. D-Erythrose 4-phosphate + D-Xylulose 5-phosphate <=> D-Fructose 6-phosphate + D-Glyceraldehyde 3-phosphate. Reaction R01067 (tktA), as in step 1 of reaction sequence 24.
9. D-Fructose 6-phosphate <=> alpha-D-Glucose 6-phosphate. alpha-D-Glucose 6-phosphate <=> D-Fructose 6-phosphate (R13199, EC 5.3.1.9). Catalysed by glucose-6-phosphate isomerase: pgi (FIV09_06545).
10. alpha-D-Glucose 6-phosphate <=> beta-D-Glucose 6-phosphate (R02739, EC 5.3.1.9). Catalysed by glucose-6-phosphate isomerase: pgi.

Reaction sequence 57 (genes listed for only part of it):
1. GTP <=> Formamidopyrimidine nucleoside triphosphate. GTP + H2O <=> Formamidopyrimidine nucleoside triphosphate (R00428, EC 3.5.4.16). Catalysed by GTP cyclohydrolase IB: folE2 (FIV09_14640).
2. Formamidopyrimidine nucleoside triphosphate <=> 2,5-Diaminopyrimidine nucleoside triphosphate. Formamidopyrimidine nucleoside triphosphate + H2O <=> 2,5-Diaminopyrimidine nucleoside triphosphate + Formate (R05046, EC 3.5.4.16). Catalysed by GTP cyclohydrolase IB: folE2.
3. 2,5-Diaminopyrimidine nucleoside triphosphate <=> 2,5-Diamino-6-(5'-triphosphoryl-3',4'-trihydroxy-2'-oxopentyl)-amino-4-oxopyrimidine (R05048, EC 3.5.4.16). Catalysed by GTP cyclohydrolase IB: folE2.
4. 2,5-Diamino-6-(5'-triphosphoryl-3',4'-trihydroxy-2'-oxopentyl)-amino-4-oxopyrimidine <=> 7,8-Dihydroneopterin 3'-triphosphate. 7,8-Dihydroneopterin 3'-triphosphate + H2O <=> 2,5-Diamino-6-(5'-triphosphoryl-3',4'-trihydroxy-2'-oxopentyl)-amino-4-oxopyrimidine (R04639, EC 3.5.4.16). Catalysed by GTP cyclohydrolase IB: folE2.
5. 7,8-Dihydroneopterin 3'-triphosphate <=> Dihydroneopterin phosphate. Reaction R04638. No gene is listed for this step.
6. Dihydroneopterin phosphate <=> 7,8-Dihydroneopterin. Reaction R04621. No gene is listed for this step.
7. 7,8-Dihydroneopterin <=> 6-(Hydroxymethyl)-7,8-dihydropterin. 7,8-Dihydroneopterin <=> Glycolaldehyde + 6-(Hydroxymethyl)-7,8-dihydropterin (R03504, EC 4.1.2.25). Catalysed by 7,8-dihydroneopterin aldolase/epimerase/oxygenase: FIV09_10650.
8. 6-(Hydroxymethyl)-7,8-dihydropterin <=> 6-Hydroxymethyl-7,8-dihydropterin diphosphate. ATP + 6-(Hydroxymethyl)-7,8-dihydropterin <=> AMP + 6-Hydroxymethyl-7,8-dihydropterin diphosphate (R03503, EC 2.7.6.3). Catalysed by 2-amino-4-hydroxy-6-hydroxymethyldihydropteridine diphosphokinase: folK (FIV09_16380).
9. From the product of step 7: 6-(Hydroxymethyl)-7,8-dihydropterin <=> Dihydropteroate. 6-(Hydroxymethyl)-7,8-dihydropterin + 4-Aminobenzoate <=> Dihydropteroate + H2O (R03066, EC 2.5.1.15). Catalysed by dihydropteroate synthase: folP (FIV09_10655).
10. From the product of step 8: 6-Hydroxymethyl-7,8-dihydropterin diphosphate <=> Dihydropteroate. 6-Hydroxymethyl-7,8-dihydropterin diphosphate + 4-Aminobenzoate <=> Diphosphate + Dihydropteroate (R03067, EC 2.5.1.15). Catalysed by dihydropteroate synthase: folP.
11. Dihydropteroate <=> Dihydrofolate. ATP + Dihydropteroate + L-Glutamate <=> ADP + Orthophosphate + Dihydrofolate (R02237, EC 6.3.2.12, 6.3.2.17). Catalysed by dihydrofolate synthase / folylpolyglutamate synthase: folC (FIV09_01290).
12. Dihydrofolate <=> Tetrahydrofolate. Reaction R00936 or R00939. No gene is listed for this step.

Reaction sequence 58 (genes listed for only part of it):
1. 5-Phospho-alpha-D-ribose 1-diphosphate <=> 1-(5-Phospho-D-ribosyl)-ATP. 1-(5-Phospho-D-ribosyl)-ATP + Diphosphate <=> ATP + 5-Phospho-alpha-D-ribose 1-diphosphate (R01071, EC 2.4.2.17). Catalysed by ATP phosphoribosyltransferase: hisG (FIV09_15270); ATP phosphoribosyltransferase regulatory subunit: hisZ (FIV09_15275).
2. 1-(5-Phospho-D-ribosyl)-ATP <=> Phosphoribosyl-AMP. 1-(5-Phospho-D-ribosyl)-ATP + H2O <=> Phosphoribosyl-AMP + Diphosphate (R04035, EC 3.6.1.31). Catalysed by phosphoribosyl-ATP pyrophosphohydrolase: hisE (FIV09_14740).
3. Phosphoribosyl-AMP <=> 5-(5-Phospho-D-ribosylaminoformimino)-1-(5-phosphoribosyl)-imidazole-4-carboxamide. Phosphoribosyl-AMP + H2O <=> 5-(5-Phospho-D-ribosylaminoformimino)-1-(5-phosphoribosyl)-imidazole-4-carboxamide (R04037, EC 3.5.4.19). Catalysed by phosphoribosyl-AMP cyclohydrolase: FIV09_05420.
4. 5-(5-Phospho-D-ribosylaminoformimino)-1-(5-phosphoribosyl)-imidazole-4-carboxamide <=> N-(5'-Phospho-D-1'-ribulosylformimino)-5-amino-1-(5''-phospho-D-ribosyl)-4-imidazolecarboxamide (R04640, EC 5.3.1.16). Catalysed by phosphoribosylformimino-5-aminoimidazole carboxamide ribotide isomerase: hisA (FIV09_14725).
5. N-(5'-Phospho-D-1'-ribulosylformimino)-5-amino-1-(5''-phospho-D-ribosyl)-4-imidazolecarboxamide <=> D-erythro-1-(Imidazol-4-yl)glycerol 3-phosphate. N-(5'-Phospho-D-1'-ribulosylformimino)-5-amino-1-(5''-phospho-D-ribosyl)-4-imidazolecarboxamide + L-Glutamine <=> D-erythro-1-(Imidazol-4-yl)glycerol 3-phosphate + 1-(5'-Phosphoribosyl)-5-amino-4-imidazolecarboxamide + L-Glutamate (R04558, EC 4.3.2.10). Catalysed by imidazole glycerol-phosphate synthase subunit HisF: hisF (FIV09_14735); imidazole glycerol-phosphate synthase subunit HisH: hisH1 (FIV09_14710).
6. D-erythro-1-(Imidazol-4-yl)glycerol 3-phosphate <=> 3-(Imidazol-4-yl)-2-oxopropyl phosphate. D-erythro-1-(Imidazol-4-yl)glycerol 3-phosphate <=> 3-(Imidazol-4-yl)-2-oxopropyl phosphate + H2O (R03457, EC 4.2.1.19). Catalysed by imidazoleglycerol-phosphate dehydratase: hisB (FIV09_14705).
7. 3-(Imidazol-4-yl)-2-oxopropyl phosphate <=> L-Histidinol phosphate. L-Histidinol phosphate + 2-Oxoglutarate <=> 3-(Imidazol-4-yl)-2-oxopropyl phosphate + L-Glutamate (R03243, EC 2.6.1.9). Catalysed by histidinol-phosphate aminotransferase: hisC1 (FIV09_07310), hisC2 (FIV09_17515).
8. L-Histidinol phosphate <=> L-Histidinol. Reaction R03013. No gene is listed for this step.
9. L-Histidinol <=> L-Histidinal. L-Histidinol + NAD+ <=> L-Histidinal + NADH + H+ (R03012, EC 1.1.1.23). Catalysed by histidinol dehydrogenase: hisD (FIV09_05765).
10. L-Histidinal <=> L-Histidine. L-Histidinal + H2O + NAD+ <=> L-Histidine + NADH + H+ (R01163, EC 1.1.1.23). Catalysed by histidinol dehydrogenase: hisD.

Reaction sequence 59 (genes listed for only part of it):
1. UDP-N-acetyl-alpha-D-glucosamine <=> UDP-3-O-(3-hydroxytetradecanoyl)-N-acetylglucosamine. (3R)-3-Hydroxytetradecanoyl-[acyl-carrier protein] + UDP-N-acetyl-alpha-D-glucosamine <=> Acyl-carrier protein + UDP-3-O-(3-hydroxytetradecanoyl)-N-acetylglucosamine (R04567, EC 2.3.1.129). Catalysed by UDP-N-acetylglucosamine acyltransferase: lpxA (FIV09_10735).
2. UDP-3-O-(3-hydroxytetradecanoyl)-N-acetylglucosamine <=> UDP-3-O-(3-hydroxytetradecanoyl)-D-glucosamine. UDP-3-O-(3-hydroxytetradecanoyl)-N-acetylglucosamine + H2O <=> UDP-3-O-(3-hydroxytetradecanoyl)-D-glucosamine + Acetate (R04587, EC 3.5.1.108). Catalysed by UDP-3-O-[3-hydroxymyristoyl] N-acetylglucosamine deacetylase: lpxC (FIV09_04170).
3. UDP-3-O-(3-hydroxytetradecanoyl)-D-glucosamine <=> UDP-2,3-bis(3-hydroxytetradecanoyl)glucosamine. UDP-3-O-(3-hydroxytetradecanoyl)-D-glucosamine + (3R)-3-Hydroxytetradecanoyl-[acyl-carrier protein] <=> UDP-2,3-bis(3-hydroxytetradecanoyl)glucosamine + Acyl-carrier protein (R04550, EC 2.3.1.191). Catalysed by UDP-3-O-[3-hydroxymyristoyl] glucosamine N-acyltransferase: lpxD (FIV09_05365).
4. UDP-2,3-bis(3-hydroxytetradecanoyl)glucosamine <=> Lipid X. UDP-2,3-bis(3-hydroxytetradecanoyl)glucosamine + H2O <=> UMP + Lipid X (R04549, EC 3.6.1.54). Catalysed by UDP-2,3-diacylglucosamine hydrolase: FIV09_10730.
5. UDP-2,3-bis(3-hydroxytetradecanoyl)glucosamine + Lipid X <=> Lipid A disaccharide. UDP-2,3-bis(3-hydroxytetradecanoyl)glucosamine + Lipid X <=> UDP + Lipid A disaccharide (R04606, EC 2.4.1.182). Catalysed by lipid-A-disaccharide synthase: lpxB (FIV09_10725).
6. Lipid A disaccharide <=> 2,3,2'3'-Tetrakis(3-hydroxytetradecanoyl)-D-glucosaminyl-1,6-beta-D-glucosamine 1,4'-bisphosphate. ATP + Lipid A disaccharide <=> ADP + 2,3,2'3'-Tetrakis(3-hydroxytetradecanoyl)-D-glucosaminyl-1,6-beta-D-glucosamine 1,4'-bisphosphate (R04657, EC 2.7.1.130). Catalysed by tetraacyldisaccharide 4'-kinase: lpxK (FIV09_00840).
7. 2,3,2'3'-Tetrakis(3-hydroxytetradecanoyl)-D-glucosaminyl-1,6-beta-D-glucosamine 1,4'-bisphosphate <=> 3-Deoxy-D-manno-octulosonyl-lipid IV(A). 2,3,2'3'-Tetrakis(3-hydroxytetradecanoyl)-D-glucosaminyl-1,6-beta-D-glucosamine 1,4'-bisphosphate + CMP-3-deoxy-D-manno-octulosonate <=> 3-Deoxy-D-manno-octulosonyl-lipid IV(A) + CMP (R04658, EC 2.4.99.12). Catalysed by 3-deoxy-D-manno-octulosonic-acid transferase: waaA1 (FIV09_00845), waaA2 (FIV09_05910).
8. 3-Deoxy-D-manno-octulosonyl-lipid IV(A) <=> KDO2-lipid IVA. 3-Deoxy-D-manno-octulosonyl-lipid IV(A) + CMP-3-deoxy-D-manno-octulosonate <=> KDO2-lipid IVA + CMP (R05074, EC 2.4.99.13). Catalysed by 3-deoxy-D-manno-octulosonic-acid transferase: waaA1, waaA2.
9. KDO2-lipid IVA <=> Lauroyl-KDO2-lipid IV(A). Dodecanoyl-[acyl-carrier protein] + KDO2-lipid IVA <=> Lauroyl-KDO2-lipid IV(A) + Acyl-carrier protein (R05146, EC 2.3.1.241). Catalysed by Kdo2-lipid IVA lauroyltransferase/acyltransferase: msbB (FIV09_07810).
10. Lauroyl-KDO2-lipid IV(A) <=> KDO2-lipid A. Reaction R05075. No gene is listed for this step.

Reaction sequence 60 (genes listed for only part of it):
1. L-Glutamate <=> L-Glutamyl-tRNA(Glu). tRNA(Glu) + L-Glutamate + ATP <=> L-Glutamyl-tRNA(Glu) + Diphosphate + AMP (R05578, EC 6.1.1.17). Catalysed by glutamyl-tRNA synthetase: gltX1 (FIV09_04505), gltX3 (FIV09_06595).
2. L-Glutamyl-tRNA(Glu) <=> (S)-4-Amino-5-oxopentanoate. Reaction R04109. No gene is listed for this step.
3. (S)-4-Amino-5-oxopentanoate <=> 5-Aminolevulinate. Reaction R02272. No gene is listed for this step.
4. 5-Aminolevulinate <=> Porphobilinogen. 2 5-Aminolevulinate <=> Porphobilinogen + 2 H2O (R00036, EC 4.2.1.24). Catalysed by porphobilinogen synthase: hemB (FIV09_11345).
5. Porphobilinogen <=> Hydroxymethylbilane. 4 Porphobilinogen + H2O <=> Hydroxymethylbilane + 4 Ammonia (R00084, EC 2.5.1.61). Catalysed by hydroxymethylbilane synthase: hemC (FIV09_02025).
6. Hydroxymethylbilane <=> Uroporphyrinogen III. Hydroxymethylbilane <=> Uroporphyrinogen III + H2O (R03165, EC 4.2.1.75). Catalysed by uroporphyrinogen-III synthase: FIV09_17860.
7. Uroporphyrinogen III <=> Coproporphyrinogen III. Uroporphyrinogen III <=> Coproporphyrinogen III + 4 CO2 (R03197, EC 4.1.1.37). Catalysed by uroporphyrinogen decarboxylase: hemE (FIV09_02030).
8. Coproporphyrinogen III <=> Protoporphyrinogen IX. Coproporphyrinogen III + Oxygen <=> Protoporphyrinogen IX + 2 CO2 + 2 H2O (R03220, EC 1.3.3.3). Catalysed by coproporphyrinogen III oxidase: hemF (FIV09_01875). Alternatively: Coproporphyrinogen III + 2 S-Adenosyl-L-methionine <=> Protoporphyrinogen IX + 2 CO2 + 2 L-Methionine + 2 5'-Deoxyadenosine (R06895, EC 1.3.98.3). Catalysed by oxygen-independent coproporphyrinogen III oxidase: hemN1 (FIV09_10225).
9. Protoporphyrinogen IX <=> Protoporphyrin. Protoporphyrinogen IX + 3 Acceptor <=> Protoporphyrin + 3 Reduced acceptor (R12605, EC 1.3.99.-). Catalysed by protoporphyrinogen IX oxidase: FIV09_17150.
10. Protoporphyrin <=> Heme. Protoporphyrin + Fe2+ <=> Heme + 2 H+ (R00310, EC 4.98.1.1). Catalysed by protoporphyrin/coproporphyrin ferrochelatase: hemH (FIV09_17655).

Reaction sequence 61:
1. Phenylacetic acid <=> Phenylacetyl-CoA. ATP + Phenylacetic acid + CoA <=> AMP + Diphosphate + Phenylacetyl-CoA (R02539, EC 6.2.1.30). Catalysed by phenylacetate-CoA ligase: paaK (FIV09_11775).
2. Phenylacetyl-CoA <=> 2-(1,2-Epoxy-1,2-dihydrophenyl)acetyl-CoA. Phenylacetyl-CoA + Oxygen + NADPH + H+ <=> 2-(1,2-Epoxy-1,2-dihydrophenyl)acetyl-CoA + H2O + NADP+ (R09838, EC 1.14.13.149). Catalysed by ring-1,2-phenylacetyl-CoA epoxidase subunit PaaA: paaA (FIV09_11810); ring-1,2-phenylacetyl-CoA epoxidase subunit PaaB: paaB (FIV09_11805); ring-1,2-phenylacetyl-CoA epoxidase subunit PaaC: paaC (FIV09_11800); ring-1,2-phenylacetyl-CoA epoxidase subunit PaaD: paaD (FIV09_11795); ring-1,2-phenylacetyl-CoA epoxidase subunit PaaE: paaE (FIV09_11790).
3. 2-(1,2-Epoxy-1,2-dihydrophenyl)acetyl-CoA <=> 2-Oxepin-2(3H)-ylideneacetyl-CoA (R09837, EC 5.3.3.18). Catalysed by 2-(1,2-epoxy-1,2-dihydrophenyl)acetyl-CoA isomerase: paaF (FIV09_02810), paaG (FIV09_06580).
4. 2-Oxepin-2(3H)-ylideneacetyl-CoA <=> 3-Oxo-5,6-dehydrosuberyl-CoA semialdehyde. 2-Oxepin-2(3H)-ylideneacetyl-CoA + H2O <=> 3-Oxo-5,6-dehydrosuberyl-CoA semialdehyde (R09836, EC 3.3.2.12). Catalysed by oxepin-CoA hydrolase / 3-oxo-5,6-dehydrosuberyl-CoA semialdehyde dehydrogenase: paaZ (FIV09_11785).
5. 3-Oxo-5,6-dehydrosuberyl-CoA semialdehyde <=> 3-Oxo-5,6-dehydrosuberyl-CoA. 3-Oxo-5,6-dehydrosuberyl-CoA semialdehyde + NADP+ + H2O <=> 3-Oxo-5,6-dehydrosuberyl-CoA + NADPH + H+ (R09820, EC 1.2.1.91). Catalysed by oxepin-CoA hydrolase / 3-oxo-5,6-dehydrosuberyl-CoA semialdehyde dehydrogenase: paaZ.
6. 3-Oxo-5,6-dehydrosuberyl-CoA <=> 5-Carboxy-2-pentenoyl-CoA. 3-Oxo-5,6-dehydrosuberyl-CoA + CoA <=> 5-Carboxy-2-pentenoyl-CoA + Acetyl-CoA (R09839, EC 2.3.1.223). Catalysed by 2-(1,2-epoxy-1,2-dihydrophenyl)acetyl-CoA isomerase: paaF, paaG.
7. 5-Carboxy-2-pentenoyl-CoA <=> (3S)-3-Hydroxyadipyl-CoA. 5-Carboxy-2-pentenoyl-CoA + H2O <=> (3S)-3-Hydroxyadipyl-CoA (R06942, EC 4.2.1.17). Catalysed by 3-hydroxyacyl-CoA dehydrogenase / enoyl-CoA hydratase / 3-hydroxybutyryl-CoA epimerase: fadJ2.
8. (3S)-3-Hydroxyadipyl-CoA <=> 3-Oxoadipyl-CoA. (3S)-3-Hydroxyadipyl-CoA + NAD+ <=> 3-Oxoadipyl-CoA + NADH + H+ (R06941, EC 1.1.1.157, 1.1.1.35). Catalysed by 3-hydroxybutyryl-CoA dehydrogenase: mmgB (FIV09_02165); 3-hydroxyacyl-CoA dehydrogenase / enoyl-CoA hydratase / 3-hydroxybutyryl-CoA epimerase: fadJ2.
9. 3-Oxoadipyl-CoA <=> Succinyl-CoA. Succinyl-CoA + Acetyl-CoA <=> CoA + 3-Oxoadipyl-CoA (R00829, EC 2.3.1.16). Catalysed by acetyl-CoA acyltransferase: fadA1.

Reaction sequence 62 (genes listed for only part of it):
1. GTP <=> 2,5-Diamino-6-(5-phospho-D-ribosylamino)pyrimidin-4(3H)-one. GTP + 4 H2O <=> Formate + 2,5-Diamino-6-(5-phospho-D-ribosylamino)pyrimidin-4(3H)-one + 2 Orthophosphate (R00425, EC 3.5.4.25). Catalysed by GTP cyclohydrolase II: ribA1 (FIV09_03120), ribA2 (FIV09_16205); 3,4-dihydroxy 2-butanone 4-phosphate synthase / GTP cyclohydrolase II: ribBA (FIV09_03850).
2. 2,5-Diamino-6-(5-phospho-D-ribosylamino)pyrimidin-4(3H)-one <=> 5-Amino-6-(5'-phosphoribosylamino)uracil. 2,5-Diamino-6-(5-phospho-D-ribosylamino)pyrimidin-4(3H)-one + H2O <=> 5-Amino-6-(5'-phosphoribosylamino)uracil + Ammonia (R03459, EC 3.5.4.26). Catalysed by diaminohydroxyphosphoribosylaminopyrimidine deaminase / 5-amino-6-(5-phosphoribosylamino)uracil reductase: ribD2 (FIV09_13485).
3. 5-Amino-6-(5'-phosphoribosylamino)uracil <=> 5-Amino-6-(5'-phospho-D-ribitylamino)uracil. 5-Amino-6-(5'-phospho-D-ribitylamino)uracil + NADP+ <=> 5-Amino-6-(5'-phosphoribosylamino)uracil + NADPH + H+ (R03458, EC 1.1.1.193). Catalysed by diaminohydroxyphosphoribosylaminopyrimidine deaminase / 5-amino-6-(5-phosphoribosylamino)uracil reductase: ribD2.
4. 5-Amino-6-(5'-phospho-D-ribitylamino)uracil <=> 5-Amino-6-(1-D-ribitylamino)uracil. Reaction R07280. No gene is listed for this step.
5. New starting compound: D-Ribulose 5-phosphate <=> L-3,4-Dihydroxybutan-2-one 4-phosphate. D-Ribulose 5-phosphate <=> L-3,4-Dihydroxybutan-2-one 4-phosphate + Formate (R07281, EC 4.1.99.12). Catalysed by 3,4-dihydroxy 2-butanone 4-phosphate synthase / GTP cyclohydrolase II: ribBA.
6. 5-Amino-6-(1-D-ribitylamino)uracil + L-3,4-Dihydroxybutan-2-one 4-phosphate <=> 6,7-Dimethyl-8-(D-ribityl)lumazine. 5-Amino-6-(1-D-ribitylamino)uracil + L-3,4-Dihydroxybutan-2-one 4-phosphate <=> 6,7-Dimethyl-8-(D-ribityl)lumazine + 2 H2O + Orthophosphate (R04457, EC 2.5.1.78). Catalysed by 6,7-dimethyl-8-ribityllumazine synthase: ribH1 (FIV09_03855).
7. 6,7-Dimethyl-8-(D-ribityl)lumazine <=> Riboflavin. 2 6,7-Dimethyl-8-(D-ribityl)lumazine <=> Riboflavin + 5-Amino-6-(1-D-ribitylamino)uracil (R00066, EC 2.5.1.9). Catalysed by riboflavin synthase: ribE (FIV09_13465).
8. Riboflavin <=> FMN. ATP + Riboflavin <=> ADP + FMN (R00549, EC 2.7.1.26). Catalysed by riboflavin kinase / FMN adenylyltransferase: ribF (FIV09_16665).
9. FMN <=> FAD. ATP + FMN <=> Diphosphate + FAD (R00161, EC 2.7.7.2). Catalysed by riboflavin kinase / FMN adenylyltransferase: ribF.

Reaction sequence 63 (genes listed for only part of it):
1. L-Leucine <=> 4-Methyl-2-oxopentanoate. L-Leucine + 2-Oxoglutarate <=> 4-Methyl-2-oxopentanoate + L-Glutamate (R01090, EC 2.6.1.42). Catalysed by branched-chain amino acid aminotransferase: ilvE1, ilvE2, ilvE3.
2. 4-Methyl-2-oxopentanoate + Enzyme N6-(lipoyl)lysine => [Dihydrolipoyllysine-residue (2-methylpropanoyl)transferase] S-(3-methylbutanoyl)dihydrolipoyllysine. 4-Methyl-2-oxopentanoate + Thiamin diphosphate <=> 3-Methyl-1-hydroxybutyl-ThPP + CO2 (R07601, EC 1.2.4.4). Catalysed by 2-oxoisovalerate dehydrogenase E1 component: pdhB (FIV09_09055). Then: 3-Methyl-1-hydroxybutyl-ThPP + Enzyme N6-(lipoyl)lysine <=> [Dihydrolipoyllysine-residue (2-methylpropanoyl)transferase] S-(3-methylbutanoyl)dihydrolipoyllysine + Thiamin diphosphate (R07602, EC 1.2.4.4). Catalysed by 2-oxoisovalerate dehydrogenase E1 component: pdhB.
3. [Dihydrolipoyllysine-residue (2-methylpropanoyl)transferase] S-(3-methylbutanoyl)dihydrolipoyllysine <=> 3-Methylbutanoyl-CoA + Enzyme N6-(dihydrolipoyl)lysine. Reaction R04097. No gene is listed for this step.
4. Enzyme N6-(dihydrolipoyl)lysine <=> Enzyme N6-(lipoyl)lysine. Reaction R07618 (lpdA, lpd3), as in step 6 of reaction sequence 4.
5. From the product of step 3: 3-Methylbutanoyl-CoA <=> 3-Methylcrotonyl-CoA. 3-Methylbutanoyl-CoA + FAD <=> 3-Methylcrotonyl-CoA + FADH2 (R04095, EC 1.3.8.4, 1.3.8.7). Catalysed by acyl-CoA dehydrogenase: bbsG, mmgC1, acdA3; isovaleryl-CoA dehydrogenase: acdA1 (FIV09_04885).
6. 3-Methylcrotonyl-CoA <=> 3-Methylglutaconyl-CoA. ATP + 3-Methylcrotonyl-CoA + HCO3- <=> ADP + Orthophosphate + 3-Methylglutaconyl-CoA (R04138, EC 6.4.1.4). Catalysed by 3-methylcrotonyl-CoA carboxylase alpha subunit: accA1 (FIV09_04905); 3-methylcrotonyl-CoA carboxylase beta subunit: FIV09_04900.
7. 3-Methylglutaconyl-CoA <=> (S)-3-Hydroxy-3-methylglutaryl-CoA. (S)-3-Hydroxy-3-methylglutaryl-CoA <=> 3-Methylglutaconyl-CoA + H2O (R02085, EC 4.2.1.18). Catalysed by methylglutaconyl-CoA hydratase: menB1 (FIV09_04920).
8. (S)-3-Hydroxy-3-methylglutaryl-CoA <=> Acetoacetate. (S)-3-Hydroxy-3-methylglutaryl-CoA <=> Acetyl-CoA + Acetoacetate (R01360, EC 4.1.3.4). Catalysed by hydroxymethylglutaryl-CoA lyase: yngG (FIV09_04915).

Reaction sequence 64 (genes listed for only part of it):
1. L-Aspartate <=> 4-Phospho-L-aspartate. Reaction R00480 (lysC, thrA), as in step 1 of reaction sequence 7.
2. 4-Phospho-L-aspartate <=> L-Aspartate 4-semialdehyde. Reaction R02291 (asd2), as in step 2 of reaction sequence 7.
3. L-Aspartate 4-semialdehyde <=> L-Homoserine. L-Homoserine + NAD+ <=> L-Aspartate 4-semialdehyde + NADH + H+ (R01773, EC 1.1.1.3). Catalysed by homoserine dehydrogenase: hom (FIV09_07365). Alternatively: L-Homoserine + NADP+ <=> L-Aspartate 4-semialdehyde + NADPH + H+ (R01775, EC 1.1.1.3). Catalysed by homoserine dehydrogenase: hom.
4. L-Homoserine <=> O-Succinyl-L-homoserine. Succinyl-CoA + L-Homoserine <=> CoA + O-Succinyl-L-homoserine (R01777, EC 2.3.1.46). Catalysed by homoserine O-acetyltransferase/O-succinyltransferase: metX (FIV09_03505); homoserine O-succinyltransferase/O-acetyltransferase: metA (FIV09_10090).
5. O-Succinyl-L-homoserine <=> L-Cystathionine. Reaction R03260. No gene is listed for this step.
6. From the product of step 3: L-Homoserine <=> O-Phospho-L-homoserine. Reaction R01771. No gene is listed for this step.
7. O-Phospho-L-homoserine <=> L-Cystathionine. Reaction R13363. No gene is listed for this step.
8. L-Cystathionine <=> L-Homocysteine. L-Cystathionine + H2O <=> L-Homocysteine + Ammonia + Pyruvate (R01286, EC 4.4.1.13). Catalysed by cysteine-S-conjugate beta-lyase: patB (FIV09_16920).
9. L-Homocysteine <=> L-Methionine. 5-Methyltetrahydrofolate + L-Homocysteine <=> Tetrahydrofolate + L-Methionine (R00946, EC 2.1.1.13). Catalysed by 5-methyltetrahydrofolate--homocysteine methyltransferase: yitJ (FIV09_11060), acsE (FIV09_11325). Alternatively: 5-Methyltetrahydropteroyltri-L-glutamate + L-Homocysteine <=> Tetrahydropteroyltri-L-glutamate + L-Methionine (R04405, EC 2.1.1.14). Catalysed by 5-methyltetrahydropteroyltriglutamate--homocysteine methyltransferase: FIV09_00110.

Reaction sequence 65 (genes listed for only part of it):
1. Malonyl-[acyl-carrier protein] <=> Malonyl-[acp] methyl ester. Reaction R09543. No gene is listed for this step.
2. Malonyl-[acp] methyl ester <=> 3-Ketoglutaryl-[acp] methyl ester. Malonyl-[acp] methyl ester + Malonyl-[acyl-carrier protein] <=> 3-Ketoglutaryl-[acp] methyl ester + CO2 + Acyl-carrier protein (R10115, EC 2.3.1.179, 2.3.1.41). Catalysed by 3-oxoacyl-[acyl-carrier-protein] synthase I: fabB; 3-oxoacyl-[acyl-carrier-protein] synthase II: fabF2.
3. 3-Ketoglutaryl-[acp] methyl ester <=> 3-Hydroxyglutaryl-[acp] methyl ester. 3-Ketoglutaryl-[acp] methyl ester + NADPH + H+ <=> 3-Hydroxyglutaryl-[acp] methyl ester + NADP+ (R10116, EC 1.1.1.100). Catalysed by 3-oxoacyl-[acyl-carrier protein] reductase: fabG2, fabG5, rhlG, tsaC2.
4. 3-Hydroxyglutaryl-[acp] methyl ester <=> Enoylglutaryl-[acp] methyl ester. 3-Hydroxyglutaryl-[acp] methyl ester <=> Enoylglutaryl-[acp] methyl ester + H2O (R10117, EC 4.2.1.59). Catalysed by 3-hydroxyacyl-[acyl-carrier-protein] dehydratase: fabZ.
5. Enoylglutaryl-[acp] methyl ester <=> Glutaryl-[acp] methyl ester. Enoylglutaryl-[acp] methyl ester + NADPH + H+ <=> Glutaryl-[acp] methyl ester + NADP+ (R10118, EC 1.3.1.10). Catalysed by enoyl-[acyl-carrier protein] reductase I: fabI1, fabI2.
6. Glutaryl-[acp] methyl ester <=> 3-Ketopimeloyl-[acp] methyl ester. Glutaryl-[acp] methyl ester + Malonyl-[acyl-carrier protein] <=> 3-Ketopimeloyl-[acp] methyl ester + CO2 + Acyl-carrier protein (R10119, EC 2.3.1.179, 2.3.1.41). Catalysed by 3-oxoacyl-[acyl-carrier-protein] synthase I: fabB; 3-oxoacyl-[acyl-carrier-protein] synthase II: fabF2.
7. 3-Ketopimeloyl-[acp] methyl ester <=> 3-Hydroxypimeloyl-[acp] methyl ester. 3-Ketopimeloyl-[acp] methyl ester + NADPH + H+ <=> 3-Hydroxypimeloyl-[acp] methyl ester + NADP+ (R10120, EC 1.1.1.100). Catalysed by 3-oxoacyl-[acyl-carrier protein] reductase: fabG2, fabG5, rhlG, tsaC2.
8. 3-Hydroxypimeloyl-[acp] methyl ester <=> Enoylpimeloyl-[acp] methyl ester. 3-Hydroxypimeloyl-[acp] methyl ester <=> Enoylpimeloyl-[acp] methyl ester + H2O (R10121, EC 4.2.1.59). Catalysed by 3-hydroxyacyl-[acyl-carrier-protein] dehydratase: fabZ.
9. Enoylpimeloyl-[acp] methyl ester <=> Pimeloyl-[acyl-carrier protein] methyl ester. Enoylpimeloyl-[acp] methyl ester + NADPH + H+ <=> Pimeloyl-[acyl-carrier protein] methyl ester + NADP+ (R10122, EC 1.3.1.10). Catalysed by enoyl-[acyl-carrier protein] reductase I: fabI1, fabI2.
10. Pimeloyl-[acyl-carrier protein] methyl ester <=> Pimeloyl-[acyl-carrier protein]. Reaction R09725. No gene is listed for this step.

Reaction sequence 66 (genes listed for only part of it):
1. Glycine <=> L-Serine. Reaction R00945 (glyA1), as in step 1 of reaction sequence 28.
2. L-Serine <=> Hydroxypyruvate. L-Serine + Glyoxylate <=> Hydroxypyruvate + Glycine (R00588, EC 2.6.1.45). Catalysed by alanine-glyoxylate transaminase / serine-glyoxylate transaminase / serine-pyruvate transaminase: FIV09_07300, FIV09_12740.
3. Hydroxypyruvate <=> D-Glycerate. D-Glycerate + NAD+ <=> Hydroxypyruvate + NADH + H+ (R01388, EC 1.1.1.26, 1.1.1.81). Catalysed by glyoxylate reductase: FIV09_02885; glyoxylate/hydroxypyruvate reductase: ghrA (FIV09_01540).
4. D-Glycerate <=> 2-Phospho-D-glycerate. D-Glycerate + ATP <=> 2-Phospho-D-glycerate + ADP (R08572, EC 2.7.1.165). Catalysed by glycerate 2-kinase: ttuD1 (FIV09_02570), ttuD2 (FIV09_07135).
5. 2-Phospho-D-glycerate <=> Phosphoenolpyruvate. Reaction R00658 (eno), as in step 2 of reaction sequence 10.
6. Phosphoenolpyruvate <=> Oxaloacetate. Reaction R00345. No gene is listed for this step.
7. Oxaloacetate <=> (S)-Malate. Reaction R00342 (mdh1), as in step 10 of reaction sequence 4.
8. (S)-Malate <=> L-Malyl-CoA. Reaction R01256. No gene is listed for this step.
9. L-Malyl-CoA <=> Glyoxylate. Reaction R00473 (mcl2), as in step 10 of reaction sequence 3.
10. Glyoxylate <=> Glycine. Reaction R00588 (FIV09_07300, FIV09_12740), as in step 2 of reaction sequence 66.

Reaction sequence 67 (genes listed for only part of it):
1. L-Lysine <=> 5-Aminopentanamide. Reaction R00449. No gene is listed for this step.
2. 5-Aminopentanamide <=> 5-Aminopentanoate. Reaction R02273. No gene is listed for this step.
3. 5-Aminopentanoate <=> 5-Oxopentanoate. 5-Aminopentanoate + 2-Oxoglutarate <=> 5-Oxopentanoate + L-Glutamate (R02274, EC 2.6.1.48). Catalysed by 4-aminobutyrate aminotransferase / (S)-3-amino-2-methylpropionate transaminase / 5-aminovalerate transaminase: davT (FIV09_08365).
4. 5-Oxopentanoate <=> Glutarate. 5-Oxopentanoate + NAD+ + H2O <=> Glutarate + NADH + H+ (R02401, EC 1.2.1.20). Catalysed by succinate-semialdehyde dehydrogenase / glutarate-semialdehyde dehydrogenase: sad (FIV09_10935), davD (FIV09_17185).
5. Glutarate + 2-Oxoglutarate <=> (S)-2-Hydroxyglutarate + Succinate. Reaction R12216. No gene is listed for this step.
6. (S)-2-Hydroxyglutarate <=> 2-Oxoglutarate. Reaction R12217. No gene is listed for this step.
7. From the product of step 4: Glutarate <=> Glutaryl-CoA. Glutarate + Succinyl-CoA <=> Glutaryl-CoA + Succinate (R13035, EC 2.8.3.-). Catalysed by glutaryl-CoA transferase: frc1 (FIV09_01175).
8. Glutaryl-CoA <=> Crotonoyl-CoA. Glutaryl-CoA + Electron-transferring flavoprotein <=> Crotonoyl-CoA + Reduced electron-transferring flavoprotein + CO2 (R02488, EC 1.3.8.6). Catalysed by glutaryl-CoA dehydrogenase: acdA2 (FIV09_09050).
9. Crotonoyl-CoA <=> (S)-3-Hydroxybutanoyl-CoA. Reaction R03026 (echA2, fadJ2), as in step 26 of reaction sequence 2.
10. (S)-3-Hydroxybutanoyl-CoA <=> Acetoacetyl-CoA. Reaction R01975 (fadJ2, fadB, fadJ1), as in step 27 of reaction sequence 2.

This pathway is Metabolic pathways - Roseivivax sp. THAF197b.
KEGG pathway rot01100
